# Selenocompound metabolism - Arthrobacter sp. YC-RL1
KEGG pathway ary00450
Organism: Arthrobacter sp. YC-RL1 (Prokaryotes > Bacteria > Actinomycetota > Arthrobacter)
Genes are placed on KEGG's reference pathway by orthology. The organism may not use every step.
Class: Metabolism > Metabolism of other amino acids

Reactions:
  L-Selenocysteine => L-Alanine + Hydrogen selenide. L-Selenocysteine + Reduced acceptor <=> Hydrogen selenide + L-Alanine + Acceptor (R03599, EC 4.4.1.16). Catalysed by cysteine desulfurase / selenocysteine lyase: ATC04_14015.
  Selenate => Adenylyl selenate. ATP + Selenate <=> Diphosphate + Adenylyl selenate (R04929, EC 2.7.7.4). Catalysed by sulfate adenylyltransferase subunit 1: ATC04_08520; sulfate adenylyltransferase subunit 2: ATC04_08515.
  L-Selenocysteine => L-Selenocystathionine. O-Phosphorylhomoserine + L-Selenocysteine <=> L-Selenocystathionine + Orthophosphate (R04944, EC 2.5.1.48). Catalysed by cystathionine gamma-synthase: ATC04_05605, ATC04_14630, ATC04_15510.
  Selenohomocysteine => L-Selenomethionine. Selenohomocysteine + 5-Methyltetrahydropteroyltri-L-glutamate <=> L-Selenomethionine + Tetrahydropteroyltri-L-glutamate (R09365, EC 2.1.1.14). Catalysed by 5-methyltetrahydropteroyltriglutamate--homocysteine methyltransferase: ATC04_14650.
  L-Selenomethionine => Selenomethionyl-tRNA(Met). ATP + L-Selenomethionine + tRNA(Met) <=> AMP + Diphosphate + Selenomethionyl-tRNA(Met) (R04773, EC 6.1.1.10). Catalysed by methionyl-tRNA synthetase: ATC04_10765.
  L-Selenocysteine => L-Selenocystathionine. O-Succinyl-L-homoserine + L-Selenocysteine <=> L-Selenocystathionine + Succinate (R04946, EC 2.5.1.48). Catalysed by cystathionine gamma-synthase: ATC04_05605, ATC04_14630, ATC04_15510.
  Selenite => Hydrogen selenide. Hydrogen selenide + 3 NADP+ + 3 H2O <=> Selenite + 3 NADPH + 5 H+ (R03596, EC 1.8.1.9). Catalysed by thioredoxin reductase (NADPH): ATC04_00695, ATC04_08890.
  Methylselenic acid => Methaneselenol. 2 NADPH + 2 H+ + Methylselenic acid <=> 2 NADP+ + 2 H2O + Methaneselenol (R09372, EC 1.8.1.9). Catalysed by thioredoxin reductase (NADPH): ATC04_00695, ATC04_08890.
